A KEGG organism pathway
Organism: Adhaeretor mobilis (Prokaryotes > Bacteria > Planctomycetota > Adhaeretor) (part 1 of 2)
Genes are placed on KEGG's reference pathway by orthology. The organism may not use every step.

Reaction sequence 1:
(1) Pyruvate <=> (S)-2-Acetolactate. (S)-2-Acetolactate + CO2 <=> 2 Pyruvate (R00226, EC 2.2.1.6). Catalysed by acetolactate synthase I/II/III large subunit: ilvB1 (HG15A2_07200), budB (HG15A2_49640); acetolactate synthase I/III small subunit: ilvH (HG15A2_00310).
(2) (S)-2-Acetolactate <=> 3-Hydroxy-3-methyl-2-oxobutanoic acid (R05071, EC 1.1.1.86). Catalysed by ketol-acid reductoisomerase: ilvC (HG15A2_00300).
(3) 3-Hydroxy-3-methyl-2-oxobutanoic acid <=> (R)-2,3-Dihydroxy-3-methylbutanoate. (R)-2,3-Dihydroxy-3-methylbutanoate + NADP+ <=> 3-Hydroxy-3-methyl-2-oxobutanoic acid + NADPH + H+ (R04440, EC 1.1.1.86). Catalysed by ketol-acid reductoisomerase: ilvC.
- Alternative to steps 2-3: (S)-2-Acetolactate => (R)-2,3-Dihydroxy-3-methylbutanoate. (R)-2,3-Dihydroxy-3-methylbutanoate + NADP+ <=> (S)-2-Acetolactate + NADPH + H+ (R04439, EC 1.1.1.86). Catalysed by ketol-acid reductoisomerase: ilvC.
(4) (R)-2,3-Dihydroxy-3-methylbutanoate <=> 3-Methyl-2-oxobutanoic acid. (R)-2,3-Dihydroxy-3-methylbutanoate <=> 3-Methyl-2-oxobutanoic acid + H2O (R04441, EC 4.2.1.9). Catalysed by dihydroxy-acid dehydratase: ilvD (HG15A2_40170).
(5) 3-Methyl-2-oxobutanoic acid <=> L-Valine. L-Valine + 2-Oxoglutarate <=> 3-Methyl-2-oxobutanoic acid + L-Glutamate (R01214, EC 2.6.1.42). Catalysed by branched-chain amino acid aminotransferase: ilvE_1 (HG15A2_13760), ilvE_2 (HG15A2_13870).
(6) New starting compound: 2-Oxobutanoate <=> (S)-2-Aceto-2-hydroxybutanoate. Pyruvate + 2-Oxobutanoate <=> (S)-2-Aceto-2-hydroxybutanoate + CO2 (R08648, EC 2.2.1.6). Catalysed by acetolactate synthase I/II/III large subunit: ilvB1, budB; acetolactate synthase I/III small subunit: ilvH.
(7) (S)-2-Aceto-2-hydroxybutanoate <=> (R)-3-Hydroxy-3-methyl-2-oxopentanoate (R05069, EC 1.1.1.86). Catalysed by ketol-acid reductoisomerase: ilvC.
(8) (R)-3-Hydroxy-3-methyl-2-oxopentanoate <=> (R)-2,3-Dihydroxy-3-methylpentanoate. (R)-2,3-Dihydroxy-3-methylpentanoate + NADP+ <=> (R)-3-Hydroxy-3-methyl-2-oxopentanoate + NADPH + H+ (R05068, EC 1.1.1.86). Catalysed by ketol-acid reductoisomerase: ilvC.
(9) (R)-2,3-Dihydroxy-3-methylpentanoate <=> (S)-3-Methyl-2-oxopentanoic acid. (R)-2,3-Dihydroxy-3-methylpentanoate <=> (S)-3-Methyl-2-oxopentanoic acid + H2O (R05070, EC 4.2.1.9). Catalysed by dihydroxy-acid dehydratase: ilvD.
(10) (S)-3-Methyl-2-oxopentanoic acid <=> L-Isoleucine. L-Isoleucine + 2-Oxoglutarate <=> (S)-3-Methyl-2-oxopentanoic acid + L-Glutamate (R02199, EC 2.6.1.42). Catalysed by branched-chain amino acid aminotransferase: ilvE_1, ilvE_2.

Reaction sequence 2:
(1) 5-Phospho-alpha-D-ribose 1-diphosphate <=> 1-(5-Phospho-D-ribosyl)-ATP. 1-(5-Phospho-D-ribosyl)-ATP + Diphosphate <=> ATP + 5-Phospho-alpha-D-ribose 1-diphosphate (R01071, EC 2.4.2.17). Catalysed by ATP phosphoribosyltransferase: hisG (HG15A2_10300).
(2) 1-(5-Phospho-D-ribosyl)-ATP <=> Phosphoribosyl-AMP. 1-(5-Phospho-D-ribosyl)-ATP + H2O <=> Phosphoribosyl-AMP + Diphosphate (R04035, EC 3.6.1.31). Catalysed by phosphoribosyl-ATP pyrophosphohydrolase: hisE (HG15A2_10320).
(3) Phosphoribosyl-AMP <=> 5-(5-Phospho-D-ribosylaminoformimino)-1-(5-phosphoribosyl)-imidazole-4-carboxamide. Phosphoribosyl-AMP + H2O <=> 5-(5-Phospho-D-ribosylaminoformimino)-1-(5-phosphoribosyl)-imidazole-4-carboxamide (R04037, EC 3.5.4.19). Catalysed by phosphoribosyl-AMP cyclohydrolase: HG15A2_06350.
(4) 5-(5-Phospho-D-ribosylaminoformimino)-1-(5-phosphoribosyl)-imidazole-4-carboxamide <=> N-(5'-Phospho-D-1'-ribulosylformimino)-5-amino-1-(5''-phospho-D-ribosyl)-4-imidazolecarboxamide (R04640, EC 5.3.1.16). Catalysed by phosphoribosylformimino-5-aminoimidazole carboxamide ribotide isomerase: hisA (HG15A2_34480).
(5) N-(5'-Phospho-D-1'-ribulosylformimino)-5-amino-1-(5''-phospho-D-ribosyl)-4-imidazolecarboxamide <=> D-erythro-1-(Imidazol-4-yl)glycerol 3-phosphate. N-(5'-Phospho-D-1'-ribulosylformimino)-5-amino-1-(5''-phospho-D-ribosyl)-4-imidazolecarboxamide + L-Glutamine <=> D-erythro-1-(Imidazol-4-yl)glycerol 3-phosphate + 1-(5'-Phosphoribosyl)-5-amino-4-imidazolecarboxamide + L-Glutamate (R04558, EC 4.3.2.10). Catalysed by imidazole glycerol-phosphate synthase subunit HisF: hisF (HG15A2_43370); imidazole glycerol-phosphate synthase subunit HisH: hisH1 (HG15A2_34470).
(6) D-erythro-1-(Imidazol-4-yl)glycerol 3-phosphate <=> 3-(Imidazol-4-yl)-2-oxopropyl phosphate. D-erythro-1-(Imidazol-4-yl)glycerol 3-phosphate <=> 3-(Imidazol-4-yl)-2-oxopropyl phosphate + H2O (R03457, EC 4.2.1.19). Catalysed by imidazoleglycerol-phosphate dehydratase: hisB (HG15A2_32040).
(7) 3-(Imidazol-4-yl)-2-oxopropyl phosphate <=> L-Histidinol phosphate. L-Histidinol phosphate + 2-Oxoglutarate <=> 3-(Imidazol-4-yl)-2-oxopropyl phosphate + L-Glutamate (R03243, EC 2.6.1.9). Catalysed by histidinol-phosphate aminotransferase: hisC (HG15A2_34200).
(8) L-Histidinol phosphate <=> L-Histidinol. L-Histidinol phosphate + H2O <=> L-Histidinol + Orthophosphate (R03013, EC 3.1.3.15). Catalysed by histidinol-phosphatase: hisN (HG15A2_29930).
(9) L-Histidinol <=> L-Histidinal. L-Histidinol + NAD+ <=> L-Histidinal + NADH + H+ (R03012, EC 1.1.1.23). Catalysed by histidinol dehydrogenase: hisD (HG15A2_34210).
(10) L-Histidinal <=> L-Histidine. L-Histidinal + H2O + NAD+ <=> L-Histidine + NADH + H+ (R01163, EC 1.1.1.23). Catalysed by histidinol dehydrogenase: hisD.

Reaction sequence 3:
(1) L-Aspartate <=> 4-Phospho-L-aspartate. ATP + L-Aspartate <=> ADP + 4-Phospho-L-aspartate (R00480, EC 2.7.2.4). Catalysed by aspartate kinase: lysC (HG15A2_10710).
(2) 4-Phospho-L-aspartate <=> L-Aspartate 4-semialdehyde. L-Aspartate 4-semialdehyde + Orthophosphate + NADP+ <=> 4-Phospho-L-aspartate + NADPH + H+ (R02291, EC 1.2.1.11). Catalysed by aspartate-semialdehyde dehydrogenase: asd (HG15A2_38900).
(3) L-Aspartate 4-semialdehyde <=> (2S,4S)-4-Hydroxy-2,3,4,5-tetrahydrodipicolinate. L-Aspartate 4-semialdehyde + Pyruvate <=> (2S,4S)-4-Hydroxy-2,3,4,5-tetrahydrodipicolinate + H2O (R10147, EC 4.3.3.7). Catalysed by 4-hydroxy-tetrahydrodipicolinate synthase: dapA_1 (HG15A2_23690), dapA_2 (HG15A2_23900), dapA_3 (HG15A2_24460), dapA_4 (HG15A2_26250).
(4) (2S,4S)-4-Hydroxy-2,3,4,5-tetrahydrodipicolinate <=> 2,3,4,5-Tetrahydrodipicolinate. 2,3,4,5-Tetrahydrodipicolinate + NAD+ + H2O <=> (2S,4S)-4-Hydroxy-2,3,4,5-tetrahydrodipicolinate + NADH + H+ (R04198, EC 1.17.1.8). Catalysed by 4-hydroxy-tetrahydrodipicolinate reductase: dapB (HG15A2_31890). Alternatively: 2,3,4,5-Tetrahydrodipicolinate + NADP+ + H2O <=> (2S,4S)-4-Hydroxy-2,3,4,5-tetrahydrodipicolinate + NADPH + H+ (R04199, EC 1.17.1.8). Catalysed by 4-hydroxy-tetrahydrodipicolinate reductase: dapB.
(5) 2,3,4,5-Tetrahydrodipicolinate <=> LL-2,6-Diaminoheptanedioate. LL-2,6-Diaminoheptanedioate + 2-Oxoglutarate <=> 2,3,4,5-Tetrahydrodipicolinate + L-Glutamate + H2O (R07613, EC 2.6.1.83). Catalysed by LL-diaminopimelate aminotransferase: dapL (HG15A2_01150).
(6) LL-2,6-Diaminoheptanedioate <=> meso-2,6-Diaminoheptanedioate (R02735, EC 5.1.1.7). Catalysed by diaminopimelate epimerase: dapF (HG15A2_15240).
(7) meso-2,6-Diaminoheptanedioate <=> L-Lysine. meso-2,6-Diaminoheptanedioate <=> L-Lysine + CO2 (R00451, EC 4.1.1.20). Catalysed by diaminopimelate decarboxylase: lysA_1 (HG15A2_27830), lysA_2 (HG15A2_36260).

Reaction sequence 4:
(1) Phosphoenolpyruvate + D-Erythrose 4-phosphate <=> 2-Dehydro-3-deoxy-D-arabino-heptonate 7-phosphate. Phosphoenolpyruvate + D-Erythrose 4-phosphate + H2O <=> 2-Dehydro-3-deoxy-D-arabino-heptonate 7-phosphate + Orthophosphate (R01826, EC 2.5.1.54). Catalysed by 3-deoxy-7-phosphoheptulonate synthase: aroH_2 (HG15A2_25970); 3-deoxy-7-phosphoheptulonate synthase: aroF_1 (HG15A2_21820), aroF_2 (HG15A2_34270).
(2) 2-Dehydro-3-deoxy-D-arabino-heptonate 7-phosphate <=> 3-Dehydroquinate. 2-Dehydro-3-deoxy-D-arabino-heptonate 7-phosphate <=> 3-Dehydroquinate + Orthophosphate (R03083, EC 4.2.3.4). Catalysed by 3-dehydroquinate synthase: aroB (HG15A2_47900).
(3) 3-Dehydroquinate <=> 3-Dehydroshikimate. 3-Dehydroquinate <=> 3-Dehydroshikimate + H2O (R03084, EC 4.2.1.10). Catalysed by 3-dehydroquinate dehydratase / shikimate dehydrogenase: aroE (HG15A2_34420).
(4) 3-Dehydroshikimate <=> Shikimate. Shikimate + NADP+ <=> 3-Dehydroshikimate + NADPH + H+ (R02413, EC 1.1.1.25). Catalysed by 3-dehydroquinate dehydratase / shikimate dehydrogenase: aroE.
(5) Shikimate <=> Shikimate 3-phosphate. ATP + Shikimate <=> ADP + Shikimate 3-phosphate (R02412, EC 2.7.1.71). Catalysed by shikimate kinase: aroK (HG15A2_34430).
(6) Shikimate 3-phosphate <=> 5-O-(1-Carboxyvinyl)-3-phosphoshikimate. Phosphoenolpyruvate + Shikimate 3-phosphate <=> Orthophosphate + 5-O-(1-Carboxyvinyl)-3-phosphoshikimate (R03460, EC 2.5.1.19). Catalysed by 3-phosphoshikimate 1-carboxyvinyltransferase: aroA (HG15A2_28470).
(7) 5-O-(1-Carboxyvinyl)-3-phosphoshikimate <=> Chorismate. 5-O-(1-Carboxyvinyl)-3-phosphoshikimate <=> Chorismate + Orthophosphate (R01714, EC 4.2.3.5). Catalysed by chorismate synthase: aroC (HG15A2_39760).

Reaction sequence 5:
(1) Chorismate <=> Anthranilate. Chorismate + Ammonia <=> Anthranilate + Pyruvate + H2O (R00985, EC 4.1.3.27). Catalysed by anthranilate synthase component I: trpE (HG15A2_30600); anthranilate synthase component II: trpG (HG15A2_05140), pabA (HG15A2_24430). Alternatively: Chorismate + L-Glutamine <=> Anthranilate + Pyruvate + L-Glutamate (R00986, EC 4.1.3.27). Catalysed by anthranilate synthase component I: trpE; anthranilate synthase component II: trpG, pabA.
(2) Anthranilate <=> N-(5-Phospho-D-ribosyl)anthranilate. N-(5-Phospho-D-ribosyl)anthranilate + Diphosphate <=> Anthranilate + 5-Phospho-alpha-D-ribose 1-diphosphate (R01073, EC 2.4.2.18). Catalysed by anthranilate phosphoribosyltransferase: trpD (HG15A2_34820).
(3) N-(5-Phospho-D-ribosyl)anthranilate <=> 1-(2-Carboxyphenylamino)-1-deoxy-D-ribulose 5-phosphate (R03509, EC 5.3.1.24). Catalysed by phosphoribosylanthranilate isomerase: trpF (HG15A2_12110).
(4) 1-(2-Carboxyphenylamino)-1-deoxy-D-ribulose 5-phosphate <=> Indoleglycerol phosphate. 1-(2-Carboxyphenylamino)-1-deoxy-D-ribulose 5-phosphate <=> Indoleglycerol phosphate + CO2 + H2O (R03508, EC 4.1.1.48). Catalysed by indole-3-glycerol phosphate synthase: trpC (HG15A2_17940).
(5) Indoleglycerol phosphate <=> L-Tryptophan. L-Serine + Indoleglycerol phosphate <=> L-Tryptophan + D-Glyceraldehyde 3-phosphate + H2O (R02722, EC 4.2.1.20). Catalysed by tryptophan synthase alpha chain: trpA (HG15A2_36480); tryptophan synthase beta chain: trpB (HG15A2_36490).

Reaction sequence 6:
(1) 3-Methyl-2-oxobutanoic acid + Acetyl-CoA <=> alpha-Isopropylmalate. alpha-Isopropylmalate + CoA <=> Acetyl-CoA + 3-Methyl-2-oxobutanoic acid + H2O (R01213, EC 2.3.3.13). Catalysed by 2-isopropylmalate synthase: leuA_1 (HG15A2_10780), leuA_2 (HG15A2_14110).
(2) alpha-Isopropylmalate <=> (2R,3S)-3-Isopropylmalate. alpha-Isopropylmalate <=> 2-Isopropylmaleate + H2O (R03968, EC 4.2.1.33). Catalysed by 3-isopropylmalate/(R)-2-methylmalate dehydratase large subunit: leuC (HG15A2_31190); 3-isopropylmalate/(R)-2-methylmalate dehydratase small subunit: leuD1 (HG15A2_31180). Then: (2R,3S)-3-Isopropylmalate <=> 2-Isopropylmaleate + H2O (R04001, EC 4.2.1.33). Catalysed by 3-isopropylmalate/(R)-2-methylmalate dehydratase large subunit: leuC; 3-isopropylmalate/(R)-2-methylmalate dehydratase small subunit: leuD1.
(3) (2R,3S)-3-Isopropylmalate => 4-Methyl-2-oxopentanoate. (2R,3S)-3-Isopropylmalate + NAD+ <=> (2S)-2-Isopropyl-3-oxosuccinate + NADH + H+ (R04426, EC 1.1.1.85). Catalysed by 3-isopropylmalate dehydrogenase: leuB (HG15A2_07960). Then: 4-Methyl-2-oxopentanoate + CO2 <=> (2S)-2-Isopropyl-3-oxosuccinate (R01652). Non-enzymatic.

Reaction sequence 7:
(1) Chorismate <=> Prephenate (R01715, EC 5.4.99.5). Catalysed by chorismate mutase: aroH_1 (HG15A2_16690); chorismate mutase / prephenate dehydratase: pheA (HG15A2_21800).
(2) Prephenate <=> Phenylpyruvate. Prephenate <=> Phenylpyruvate + H2O + CO2 (R01373, EC 4.2.1.51). Catalysed by chorismate mutase / prephenate dehydratase: pheA.
(3) Phenylpyruvate <=> L-Phenylalanine. L-Phenylalanine + 2-Oxoglutarate <=> Phenylpyruvate + L-Glutamate (R00694, EC 2.6.1.57, 2.6.1.9). Catalysed by histidinol-phosphate aminotransferase: hisC; aromatic-amino-acid transaminase: aspC (HG15A2_44680).

Reaction sequence 8:
(1) L-Serine <=> O-Acetyl-L-serine. L-Serine + Acetyl-CoA <=> O-Acetyl-L-serine + CoA (R00586, EC 2.3.1.30). Catalysed by serine O-acetyltransferase: cysE (HG15A2_35260).
(2) O-Acetyl-L-serine + Hydrogen sulfide <=> L-Cysteine. O-Acetyl-L-serine + Hydrogen sulfide <=> L-Cysteine + Acetate (R00897, EC 2.5.1.47). Catalysed by cysteine synthase: cysK1 (HG15A2_26960).

Reaction sequence 9 (genes listed for only part of it):
(1) L-Glutamate <=> L-Glutamyl-tRNA(Glu). tRNA(Glu) + L-Glutamate + ATP <=> L-Glutamyl-tRNA(Glu) + Diphosphate + AMP (R05578, EC 6.1.1.17). Catalysed by glutamyl-tRNA synthetase: HG15A2_00610, gltX (HG15A2_30510).
(2) L-Glutamyl-tRNA(Glu) <=> (S)-4-Amino-5-oxopentanoate. L-Glutamyl-tRNA(Glu) + NADPH + H+ <=> (S)-4-Amino-5-oxopentanoate + tRNA(Glu) + NADP+ (R04109, EC 1.2.1.70). Catalysed by glutamyl-tRNA reductase: hemA (HG15A2_49760).
(3) (S)-4-Amino-5-oxopentanoate <=> 5-Aminolevulinate. 5-Aminolevulinate <=> (S)-4-Amino-5-oxopentanoate (R02272, EC 5.4.3.8). Catalysed by glutamate-1-semialdehyde 2,1-aminomutase: hemL (HG15A2_20460).
(4) 5-Aminolevulinate <=> Porphobilinogen. 2 5-Aminolevulinate <=> Porphobilinogen + 2 H2O (R00036, EC 4.2.1.24). Catalysed by porphobilinogen synthase: hemB (HG15A2_20250).
(5) Porphobilinogen <=> Hydroxymethylbilane. 4 Porphobilinogen + H2O <=> Hydroxymethylbilane + 4 Ammonia (R00084, EC 2.5.1.61). Catalysed by hydroxymethylbilane synthase: hemC (HG15A2_15860).
(6) Hydroxymethylbilane <=> Uroporphyrinogen III. Hydroxymethylbilane <=> Uroporphyrinogen III + H2O (R03165, EC 4.2.1.75). Catalysed by uroporphyrinogen III methyltransferase / synthase: nasF (HG15A2_35350).
(7) Uroporphyrinogen III <=> Coproporphyrinogen III. Uroporphyrinogen III <=> Coproporphyrinogen III + 4 CO2 (R03197, EC 4.1.1.37). Catalysed by uroporphyrinogen decarboxylase: hemE (HG15A2_47000).
(8) Coproporphyrinogen III <=> Protoporphyrinogen IX. Reaction R03220 or R06895. No gene is listed for this step.
(9) Protoporphyrinogen IX <=> Protoporphyrin. Protoporphyrinogen IX + 3 Oxygen <=> Protoporphyrin + 3 Hydrogen peroxide (R03222, EC 1.3.3.4). Catalysed by protoporphyrinogen/coproporphyrinogen III oxidase: hemY_1 (HG15A2_16360).
(10) Protoporphyrin <=> Heme. Protoporphyrin + Fe2+ <=> Heme + 2 H+ (R00310, EC 4.98.1.1). Catalysed by protoporphyrin/coproporphyrin ferrochelatase: hemH (HG15A2_20060).

Reaction sequence 10 (genes listed for only part of it):
(1) GTP <=> 2,5-Diamino-6-(5-phospho-D-ribosylamino)pyrimidin-4(3H)-one. GTP + 4 H2O <=> Formate + 2,5-Diamino-6-(5-phospho-D-ribosylamino)pyrimidin-4(3H)-one + 2 Orthophosphate (R00425, EC 3.5.4.25). Catalysed by 3,4-dihydroxy 2-butanone 4-phosphate synthase / GTP cyclohydrolase II: ribBA (HG15A2_05980).
(2) 2,5-Diamino-6-(5-phospho-D-ribosylamino)pyrimidin-4(3H)-one <=> 5-Amino-6-(5'-phosphoribosylamino)uracil. 2,5-Diamino-6-(5-phospho-D-ribosylamino)pyrimidin-4(3H)-one + H2O <=> 5-Amino-6-(5'-phosphoribosylamino)uracil + Ammonia (R03459, EC 3.5.4.26). Catalysed by diaminohydroxyphosphoribosylaminopyrimidine deaminase / 5-amino-6-(5-phosphoribosylamino)uracil reductase: ribD (HG15A2_08470).
(3) 5-Amino-6-(5'-phosphoribosylamino)uracil <=> 5-Amino-6-(5'-phospho-D-ribitylamino)uracil. 5-Amino-6-(5'-phospho-D-ribitylamino)uracil + NADP+ <=> 5-Amino-6-(5'-phosphoribosylamino)uracil + NADPH + H+ (R03458, EC 1.1.1.193). Catalysed by diaminohydroxyphosphoribosylaminopyrimidine deaminase / 5-amino-6-(5-phosphoribosylamino)uracil reductase: ribD.
(4) 5-Amino-6-(5'-phospho-D-ribitylamino)uracil <=> 5-Amino-6-(1-D-ribitylamino)uracil. Reaction R07280. No gene is listed for this step.
(5) New starting compound: D-Ribulose 5-phosphate <=> L-3,4-Dihydroxybutan-2-one 4-phosphate. D-Ribulose 5-phosphate <=> L-3,4-Dihydroxybutan-2-one 4-phosphate + Formate (R07281, EC 4.1.99.12). Catalysed by 3,4-dihydroxy 2-butanone 4-phosphate synthase / GTP cyclohydrolase II: ribBA.
(6) 5-Amino-6-(1-D-ribitylamino)uracil + L-3,4-Dihydroxybutan-2-one 4-phosphate <=> 6,7-Dimethyl-8-(D-ribityl)lumazine. 5-Amino-6-(1-D-ribitylamino)uracil + L-3,4-Dihydroxybutan-2-one 4-phosphate <=> 6,7-Dimethyl-8-(D-ribityl)lumazine + 2 H2O + Orthophosphate (R04457, EC 2.5.1.78). Catalysed by 6,7-dimethyl-8-ribityllumazine synthase: ribH (HG15A2_30050).
(7) 6,7-Dimethyl-8-(D-ribityl)lumazine <=> Riboflavin. 2 6,7-Dimethyl-8-(D-ribityl)lumazine <=> Riboflavin + 5-Amino-6-(1-D-ribitylamino)uracil (R00066, EC 2.5.1.9). Catalysed by riboflavin synthase: ribE (HG15A2_32070).
(8) Riboflavin <=> FMN. ATP + Riboflavin <=> ADP + FMN (R00549, EC 2.7.1.26). Catalysed by riboflavin kinase / FMN adenylyltransferase: ribF (HG15A2_38620).
(9) FMN <=> FAD. ATP + FMN <=> Diphosphate + FAD (R00161, EC 2.7.7.2). Catalysed by riboflavin kinase / FMN adenylyltransferase: ribF.

Reaction sequence 11 (genes listed for only part of it):
(1) D-Glyceraldehyde 3-phosphate + Pyruvate <=> 1-Deoxy-D-xylulose 5-phosphate. Pyruvate + D-Glyceraldehyde 3-phosphate <=> 1-Deoxy-D-xylulose 5-phosphate + CO2 (R05636, EC 2.2.1.7). Catalysed by 1-deoxy-D-xylulose-5-phosphate synthase: dxs_2 (HG15A2_38420).
(2) 1-Deoxy-D-xylulose 5-phosphate <=> 2-C-Methyl-D-erythritol 4-phosphate. 2-C-Methyl-D-erythritol 4-phosphate + NADP+ <=> 1-Deoxy-D-xylulose 5-phosphate + NADPH + H+ (R05688, EC 1.1.1.267). Catalysed by 1-deoxy-D-xylulose-5-phosphate reductoisomerase: dxr (HG15A2_05110).
(3) 2-C-Methyl-D-erythritol 4-phosphate <=> 4-(Cytidine 5'-diphospho)-2-C-methyl-D-erythritol. 2-C-Methyl-D-erythritol 4-phosphate + CTP <=> 4-(Cytidine 5'-diphospho)-2-C-methyl-D-erythritol + Diphosphate (R05633, EC 2.7.7.60). Catalysed by 2-C-methyl-D-erythritol 4-phosphate cytidylyltransferase: ispD (HG15A2_13990).
(4) 4-(Cytidine 5'-diphospho)-2-C-methyl-D-erythritol <=> 2-Phospho-4-(cytidine 5'-diphospho)-2-C-methyl-D-erythritol. 4-(Cytidine 5'-diphospho)-2-C-methyl-D-erythritol + ATP <=> 2-Phospho-4-(cytidine 5'-diphospho)-2-C-methyl-D-erythritol + ADP (R05634, EC 2.7.1.148). Catalysed by 4-diphosphocytidyl-2-C-methyl-D-erythritol kinase: ispE (HG15A2_06990).
(5) 2-Phospho-4-(cytidine 5'-diphospho)-2-C-methyl-D-erythritol <=> 2-C-Methyl-D-erythritol 2,4-cyclodiphosphate. 2-Phospho-4-(cytidine 5'-diphospho)-2-C-methyl-D-erythritol <=> 2-C-Methyl-D-erythritol 2,4-cyclodiphosphate + CMP (R05637, EC 4.6.1.12). Catalysed by 2-C-methyl-D-erythritol 2,4-cyclodiphosphate synthase: ispF (HG15A2_45320).
(6) 2-C-Methyl-D-erythritol 2,4-cyclodiphosphate <=> 1-Hydroxy-2-methyl-2-butenyl 4-diphosphate. 2-C-Methyl-D-erythritol 2,4-cyclodiphosphate + 2 Reduced ferredoxin <=> 1-Hydroxy-2-methyl-2-butenyl 4-diphosphate + H2O + 2 Oxidized ferredoxin (R08689, EC 1.17.7.1). Catalysed by (E)-4-hydroxy-3-methylbut-2-enyl-diphosphate synthase: ispG (HG15A2_19080). Alternatively: 1-Hydroxy-2-methyl-2-butenyl 4-diphosphate + H2O + Oxidized flavodoxin <=> 2-C-Methyl-D-erythritol 2,4-cyclodiphosphate + Reduced flavodoxin (R10859, EC 1.17.7.3). Catalysed by (E)-4-hydroxy-3-methylbut-2-enyl-diphosphate synthase: ispG.
(7) 1-Hydroxy-2-methyl-2-butenyl 4-diphosphate <=> Isopentenyl diphosphate. 1-Hydroxy-2-methyl-2-butenyl 4-diphosphate + 2 Reduced ferredoxin + 2 H+ <=> Isopentenyl diphosphate + 2 Oxidized ferredoxin + H2O (R05884, EC 1.17.7.4). Catalysed by 4-hydroxy-3-methylbut-2-en-1-yl diphosphate reductase: ispH (HG15A2_33320).
(8) Isopentenyl diphosphate <=> Dimethylallyl diphosphate. Reaction R01123. No gene is listed for this step.

Reaction sequence 12 (genes listed for only part of it):
(1) L-Aspartate <=> 4-Phospho-L-aspartate. Reaction R00480 (lysC), as in step 1 of reaction sequence 3.
(2) 4-Phospho-L-aspartate <=> L-Aspartate 4-semialdehyde. Reaction R02291 (asd), as in step 2 of reaction sequence 3.
(3) L-Aspartate 4-semialdehyde <=> L-Homoserine. L-Homoserine + NAD+ <=> L-Aspartate 4-semialdehyde + NADH + H+ (R01773, EC 1.1.1.3). Catalysed by homoserine dehydrogenase: hom (HG15A2_10690). Alternatively: L-Homoserine + NADP+ <=> L-Aspartate 4-semialdehyde + NADPH + H+ (R01775, EC 1.1.1.3). Catalysed by homoserine dehydrogenase: hom.
(4) L-Homoserine <=> O-Phospho-L-homoserine. Reaction R01771. No gene is listed for this step.
(5) O-Phospho-L-homoserine <=> L-Threonine. O-Phospho-L-homoserine + H2O <=> L-Threonine + Orthophosphate (R01466, EC 4.2.3.1). Catalysed by threonine synthase: thrC (HG15A2_31900).

Reaction sequence 13 (genes listed for only part of it):
(1) Ammonia <=> L-Glutamine. ATP + L-Glutamate + Ammonia <=> ADP + Orthophosphate + L-Glutamine (R00253, EC 6.3.1.2). Catalysed by glutamine synthetase: glnII (HG15A2_07340), glnA_1 (HG15A2_07350), glnA_2 (HG15A2_47420).
(2) L-Glutamine <=> Carbamoyl phosphate. 2 ATP + L-Glutamine + HCO3- + H2O <=> 2 ADP + Orthophosphate + L-Glutamate + Carbamoyl phosphate (R00575, EC 6.3.5.5). Catalysed by carbamoyl-phosphate synthase large subunit: carB (HG15A2_49590); carbamoyl-phosphate synthase small subunit: carA (HG15A2_11130).
(3) Carbamoyl phosphate <=> L-Citrulline. Carbamoyl phosphate + L-Ornithine <=> Orthophosphate + L-Citrulline (R01398, EC 2.1.3.3). Catalysed by ornithine carbamoyltransferase: argF (HG15A2_12450).
(4) L-Citrulline <=> N-(L-Arginino)succinate. ATP + L-Citrulline + L-Aspartate <=> AMP + Diphosphate + N-(L-Arginino)succinate (R01954, EC 6.3.4.5). Catalysed by argininosuccinate synthase: argG (HG15A2_34080).
(5) N-(L-Arginino)succinate <=> L-Arginine. N-(L-Arginino)succinate <=> Fumarate + L-Arginine (R01086, EC 4.3.2.1). Catalysed by argininosuccinate lyase: HG15A2_49720.
(6) L-Arginine <=> CO2 + Ammonia. Reaction R13308. No gene is listed for this step.

Reaction sequence 14 (genes listed for only part of it):
(1) Acetyl-CoA + Oxaloacetate <=> Citrate. Citrate + CoA <=> Acetyl-CoA + H2O + Oxaloacetate (R00351, EC 2.3.3.1, 2.3.3.5). Catalysed by citrate synthase: gltA_1 (HG15A2_05040), gltA2 (HG15A2_07610).
(2) Citrate <=> cis-Aconitate. Citrate <=> cis-Aconitate + H2O (R01325, EC 4.2.1.3). Catalysed by aconitate hydratase: acn (HG15A2_36210).
(3) cis-Aconitate <=> Isocitrate. Isocitrate <=> cis-Aconitate + H2O (R01900, EC 4.2.1.3). Catalysed by aconitate hydratase: acn.
(4) Isocitrate <=> Glyoxylate. Reaction R00479. No gene is listed for this step.
(5) Acetyl-CoA + Glyoxylate => (S)-Malate. Reaction R00472 or R00473 then R10612. No gene is listed for this step.
(6) (S)-Malate <=> Oxaloacetate. (S)-Malate + NAD+ <=> Oxaloacetate + NADH + H+ (R00342, EC 1.1.1.37). Catalysed by malate dehydrogenase: mdh (HG15A2_33980).

Reaction sequence 15 (genes listed for only part of it):
(1) D-Glucose 1-phosphate <=> ADP-glucose. ATP + D-Glucose 1-phosphate <=> Diphosphate + ADP-glucose (R00948, EC 2.7.7.27). Catalysed by glucose-1-phosphate adenylyltransferase: glgC_1 (HG15A2_10670), glgC_2 (HG15A2_49030).
(2) ADP-glucose <=> Amylose. ADP-glucose + Amylose <=> ADP + Amylose (R02421, EC 2.4.1.21). Catalysed by starch synthase: glgA (HG15A2_44670).
(3) Amylose <=> Starch (R02110, EC 2.4.1.18). Catalysed by 1,4-alpha-glucan branching enzyme: glgB (HG15A2_18200).
(4) Starch <=> Maltodextrin. Starch + n H2O <=> (n+1) Maltodextrin (R11261, EC 3.2.1.68). Catalysed by isoamylase: glgX (HG15A2_21970).
(5) Maltodextrin <=> 1-alpha-D-[(1->4)-alpha-D-Glucosyl](n-1)-alpha-D-glucopyranoside. Reaction R01824. No gene is listed for this step.
(6) 1-alpha-D-[(1->4)-alpha-D-Glucosyl](n-1)-alpha-D-glucopyranoside <=> alpha,alpha-Trehalose. Reaction R11256. No gene is listed for this step.

Reaction sequence 16:
(1) Dimethylallyl diphosphate + Isopentenyl diphosphate <=> Geranyl diphosphate. Dimethylallyl diphosphate + Isopentenyl diphosphate <=> Diphosphate + Geranyl diphosphate (R01658, EC 2.5.1.1). Catalysed by geranylgeranyl diphosphate synthase, type II: HG15A2_38430.
(2) Geranyl diphosphate + Isopentenyl diphosphate <=> trans,trans-Farnesyl diphosphate. Geranyl diphosphate + Isopentenyl diphosphate <=> Diphosphate + trans,trans-Farnesyl diphosphate (R02003, EC 2.5.1.10). Catalysed by geranylgeranyl diphosphate synthase, type II: HG15A2_38430.
(3) trans,trans-Farnesyl diphosphate + Isopentenyl diphosphate <=> Geranylgeranyl diphosphate. trans,trans-Farnesyl diphosphate + Isopentenyl diphosphate <=> Diphosphate + Geranylgeranyl diphosphate (R02061, EC 2.5.1.29). Catalysed by geranylgeranyl diphosphate synthase, type II: HG15A2_38430.

Reaction sequence 17 (genes listed for only part of it):
(1) L-Valine <=> 3-Methyl-2-oxobutanoic acid. Reaction R01214 (ilvE_1, ilvE_2), as in step 5 of reaction sequence 1.
(2) 3-Methyl-2-oxobutanoic acid <=> 2-Dehydropantoate. 5,10-Methylenetetrahydrofolate + 3-Methyl-2-oxobutanoic acid + H2O <=> Tetrahydrofolate + 2-Dehydropantoate (R01226, EC 2.1.2.11). Catalysed by 3-methyl-2-oxobutanoate hydroxymethyltransferase: panB (HG15A2_07500).
(3) 2-Dehydropantoate <=> (R)-Pantoate. Reaction R02472. No gene is listed for this step.
(4) New starting compound: L-Aspartate <=> beta-Alanine. Reaction R00489. No gene is listed for this step.
(5) (R)-Pantoate + beta-Alanine <=> Pantothenate. ATP + (R)-Pantoate + beta-Alanine <=> AMP + Diphosphate + Pantothenate (R02473, EC 6.3.2.1). Catalysed by pantoate--beta-alanine ligase: panC (HG15A2_46960).

Reaction sequence 18 (genes listed for only part of it):
(1) Lycopene <=> gamma-Carotene. Reaction R05341. No gene is listed for this step.
(2) gamma-Carotene <=> beta-Carotene. Reaction R03824. No gene is listed for this step.
(3) beta-Carotene <=> beta-Cryptoxanthin. beta-Carotene + 2 Reduced ferredoxin + H+ + Oxygen <=> beta-Cryptoxanthin + 2 Oxidized ferredoxin + H2O (R07558, EC 1.14.13.-). Catalysed by beta-carotene hydroxylase: HG15A2_33580.
(4) beta-Cryptoxanthin <=> Zeaxanthin. beta-Cryptoxanthin + 2 Reduced ferredoxin + H+ + Oxygen <=> Zeaxanthin + 2 Oxidized ferredoxin + H2O (R07559, EC 1.14.13.-). Catalysed by beta-carotene hydroxylase: HG15A2_33580.

Further reactions:
- 3-Oxo-OPC8-CoA <=> OPC6-CoA. OPC6-CoA + Acetyl-CoA <=> CoA + 3-Oxo-OPC8-CoA (R07891, EC 2.3.1.16). Catalysed by acetyl-CoA acyltransferase: fadA (HG15A2_00360).
- 3-Oxo-OPC6-CoA <=> OPC4-CoA. OPC4-CoA + Acetyl-CoA <=> CoA + 3-Oxo-OPC6-CoA (R07895, EC 2.3.1.16). Catalysed by acetyl-CoA acyltransferase: fadA.
- 3-Oxo-OPC4-CoA <=> (+)-7-Isojasmonic acid CoA. (+)-7-Isojasmonic acid CoA + Acetyl-CoA <=> CoA + 3-Oxo-OPC4-CoA (R07899, EC 2.3.1.16). Catalysed by acetyl-CoA acyltransferase: fadA.
- Acetyl-CoA <=> Acetoacetyl-CoA. 2 Acetyl-CoA <=> CoA + Acetoacetyl-CoA (R00238, EC 2.3.1.16). Catalysed by acetyl-CoA acyltransferase: fadA.
- trans-Anhydromevalonate 5-phosphate <=> Isopentenyl phosphate. trans-Anhydromevalonate 5-phosphate <=> Isopentenyl phosphate + CO2 (R12895, EC 4.1.1.126). Catalysed by flavin prenyltransferase: HG15A2_43570.
- Glycolate + Oxygen <=> Glyoxylate + Hydrogen peroxide (R00475, EC 1.1.3.15). Catalysed by glycolate dehydrogenase FAD-linked subunit: HG15A2_28870; glycolate dehydrogenase FAD-binding subunit: HG15A2_28860; glycolate dehydrogenase iron-sulfur subunit: lutA (HG15A2_28850).
- Hydrogen peroxide <=> Oxygen. 2 Hydrogen peroxide <=> Oxygen + 2 H2O (R00009, EC 1.11.1.6). Catalysed by catalase: katA (HG15A2_05710).
- Glyoxylate + L-Glutamate <=> 2-Oxoglutarate + Glycine. Glycine + 2-Oxoglutarate <=> Glyoxylate + L-Glutamate (R00372, EC 2.6.1.44). Catalysed by alanine-glyoxylate transaminase / (R)-3-amino-2-methylpropionate-pyruvate transaminase: dgdA (HG15A2_42190).
- Glycine <=> L-Serine. 5,10-Methylenetetrahydrofolate + Glycine + H2O <=> Tetrahydrofolate + L-Serine (R00945, EC 2.1.2.1). Catalysed by glycine hydroxymethyltransferase: glyA (HG15A2_43690).
- Hydroxypyruvate <=> D-Glycerate. D-Glycerate + NAD+ <=> Hydroxypyruvate + NADH + H+ (R01388, EC 1.1.1.29). Catalysed by glycerate dehydrogenase: hprA_2 (HG15A2_21160).
- Glycine <=> Ammonia. Glycine + Tetrahydrofolate + NAD+ <=> 5,10-Methylenetetrahydrofolate + Ammonia + CO2 + NADH + H+ (R01221, EC 1.4.1.27). Catalysed by glycine cleavage system P protein (glycine dehydrogenase) subunit 1: gcvPA_1 (HG15A2_45530), gcvPA_2 (HG15A2_45550); glycine cleavage system P protein (glycine dehydrogenase) subunit 2: gcvPB (HG15A2_45580); dihydrolipoyl dehydrogenase: lpdA (HG15A2_47320); glycine cleavage system T protein (aminomethyltransferase): gcvT_2 (HG15A2_45510); glycine cleavage system H protein: gcvH_1 (HG15A2_38150), gcvH_2 (HG15A2_45520).
- Demethylmenaquinol <=> Menaquinol. Demethylmenaquinol + S-Adenosyl-L-methionine <=> Menaquinol + S-Adenosyl-L-homocysteine (R09736, EC 2.1.1.163). Catalysed by demethylmenaquinone methyltransferase / 2-methoxy-6-polyprenyl-1,4-benzoquinol methylase: ubiE_3 (HG15A2_43590).
- 4-Hydroxybenzoate + all-trans-Polyprenyl diphosphate <=> 4-Hydroxy-3-polyprenylbenzoate. all-trans-Polyprenyl diphosphate + 4-Hydroxybenzoate <=> 4-Hydroxy-3-polyprenylbenzoate + Diphosphate (R05000, EC 2.5.1.39). Catalysed by 4-hydroxybenzoate polyprenyltransferase: ubiA (HG15A2_43560).
- 4-Hydroxy-3-polyprenylbenzoate <=> 2-Polyprenylphenol. 2-Polyprenylphenol + CO2 <=> 4-Hydroxy-3-polyprenylbenzoate (R04985, EC 4.1.1.98). Catalysed by 4-hydroxy-3-polyprenylbenzoate decarboxylase: HG15A2_06470; flavin prenyltransferase: HG15A2_43570.
- 2-Methoxy-6-all-trans-polyprenyl-1,4-benzoquinol <=> 5-Methoxy-2-methyl-3-(all-trans-polyprenyl)benzene-1,4-diol. S-Adenosyl-L-methionine + 2-Methoxy-6-all-trans-polyprenyl-1,4-benzoquinol <=> S-Adenosyl-L-homocysteine + 5-Methoxy-2-methyl-3-(all-trans-polyprenyl)benzene-1,4-diol (R09737, EC 2.1.1.201). Catalysed by demethylmenaquinone methyltransferase / 2-methoxy-6-polyprenyl-1,4-benzoquinol methylase: ubiE_3.
- D-Fructose 6-phosphate <=> D-Mannose 6-phosphate. D-Mannose 6-phosphate <=> D-Fructose 6-phosphate (R00772, EC 5.3.1.8). Catalysed by mannose-6-phosphate isomerase: gmuF_1 (HG15A2_32730), yvyI (HG15A2_35290), gmuF_2 (HG15A2_44080).
- D-Mannose 6-phosphate <=> D-Mannose 1-phosphate (R01818, EC 5.4.2.8). Catalysed by phosphomannomutase: algC (HG15A2_11640).
- D-Mannose 1-phosphate <=> GDP-mannose. GTP + D-Mannose 1-phosphate <=> Diphosphate + GDP-mannose (R00885, EC 2.7.7.13). Catalysed by mannose-1-phosphate guanylyltransferase: manC (HG15A2_45150).
- Uroporphyrinogen III <=> Precorrin 2. 2 S-Adenosyl-L-methionine + Uroporphyrinogen III <=> 2 S-Adenosyl-L-homocysteine + Precorrin 2 (R03194, EC 2.1.1.107). Catalysed by uroporphyrinogen III methyltransferase / synthase: nasF.
- Anthraniloyl-CoA <=> 2-Methylquinolin-4-ol. Anthraniloyl-CoA + 2 Malonyl-CoA <=> 2-Methylquinolin-4-ol + 3 CO2 + 3 CoA (R12049, EC 2.3.1.-). Catalysed by acyl carrier protein: acpP_1 (HG15A2_00940), acpP_2 (HG15A2_17340), acpP_3 (HG15A2_38060).
- Indoleglycerol phosphate <=> Indole. Indoleglycerol phosphate <=> Indole + D-Glyceraldehyde 3-phosphate (R02340, EC 4.2.1.20). Catalysed by tryptophan synthase alpha chain: trpA; tryptophan synthase beta chain: trpB.
- L-Methionine <=> S-Adenosyl-L-methionine. Orthophosphate + Diphosphate + S-Adenosyl-L-methionine <=> ATP + L-Methionine + H2O (R00177, EC 2.5.1.6). Catalysed by S-adenosylmethionine synthetase: metK (HG15A2_45300).
- O-Phospho-L-serine <=> N-[(2S)-2-Amino-2-carboxyethyl]-L-glutamate. O-Phospho-L-serine + L-Glutamate <=> N-[(2S)-2-Amino-2-carboxyethyl]-L-glutamate + Orthophosphate (R11705, EC 2.5.1.140). Catalysed by N-(2-amino-2-carboxyethyl)-L-glutamate synthase: sbnA (HG15A2_27850).
- dTDP-glucose <=> dTDP-4-oxo-6-deoxy-D-glucose. dTDP-glucose <=> dTDP-4-oxo-6-deoxy-D-glucose + H2O (R06513, EC 4.2.1.46). Catalysed by dTDP-glucose 4,6-dehydratase: rfbB (HG15A2_04120).
- dTDP-4-dehydro-beta-L-rhamnose <=> dTDP-L-rhamnose. dTDP-L-rhamnose + NADP+ <=> dTDP-4-dehydro-beta-L-rhamnose + NADPH + H+ (R02777, EC 1.1.1.133). Catalysed by dTDP-4-dehydrorhamnose reductase: rmlD (HG15A2_11800).
- Prephenate <=> L-Arogenate. Oxaloacetate + L-Arogenate <=> L-Aspartate + Prephenate (R01731, EC 2.6.1.57). Catalysed by aromatic-amino-acid transaminase: aspC.
- Fe-coproporphyrin III <=> Heme. Fe-coproporphyrin III + 2 Hydrogen peroxide <=> Heme + 2 CO2 + 4 H2O (R11522, EC 1.3.98.5). Catalysed by hydrogen peroxide-dependent heme synthase: HG15A2_19530.
- L-Arogenate <=> L-Phenylalanine. L-Arogenate <=> L-Phenylalanine + H2O + CO2 (R00691, EC 4.2.1.51). Catalysed by chorismate mutase / prephenate dehydratase: pheA.
- L-Histidine => Hercynine. L-Histidine + 3 S-Adenosyl-L-methionine + H+ <=> Hercynine + 3 S-Adenosyl-L-homocysteine (R01169, EC 2.1.1.44). Catalysed by L-histidine Nalpha-methyltransferase: egtD_1 (HG15A2_21560).
- trans,trans-Farnesyl diphosphate <=> di-trans,poly-cis-Undecaprenyl diphosphate. trans,trans-Farnesyl diphosphate + 8 Isopentenyl diphosphate <=> di-trans,poly-cis-Undecaprenyl diphosphate + 8 Diphosphate (R06447, EC 2.5.1.31). Catalysed by undecaprenyl diphosphate synthase: HG15A2_11160.
- trans,trans-Farnesyl diphosphate <=> all-trans-Octaprenyl diphosphate. trans,trans-Farnesyl diphosphate + 5 Isopentenyl diphosphate <=> all-trans-Octaprenyl diphosphate + 5 Diphosphate (R09248, EC 2.5.1.90). Catalysed by octaprenyl-diphosphate synthase: ispB (HG15A2_10340).
- Acyl-carrier protein + Malonyl-CoA <=> Malonyl-[acyl-carrier protein]. Malonyl-CoA + Acyl-carrier protein <=> CoA + Malonyl-[acyl-carrier protein] (R01626, EC 2.3.1.39). Catalysed by [acyl-carrier-protein] S-malonyltransferase: fabD (HG15A2_38080).
- Acetyl-CoA <=> Malonyl-CoA. ATP + Acetyl-CoA + HCO3- <=> ADP + Orthophosphate + Malonyl-CoA (R00742, EC 6.4.1.2). Catalysed by acetyl-CoA carboxylase, biotin carboxylase subunit: accC (HG15A2_32000); acetyl-CoA carboxylase carboxyl transferase subunit alpha: accA (HG15A2_38850); acetyl-CoA carboxylase carboxyl transferase subunit beta: accD (HG15A2_07170); acetyl-CoA carboxylase biotin carboxyl carrier protein: accB (HG15A2_31990).
- Acetaldehyde <=> Acetate. Acetaldehyde + NAD+ + H2O <=> Acetate + NADH + H+ (R00710, EC 1.2.1.3). Catalysed by aldehyde dehydrogenase (NAD+): puuC (HG15A2_19410).
- Acetate <=> Acetyl-CoA. ATP + Acetate + CoA <=> AMP + Diphosphate + Acetyl-CoA (R00235, EC 6.2.1.1). Catalysed by acetyl-CoA synthetase: acsA (HG15A2_11930).

The pathway described above: Biosynthesis of secondary metabolites - Adhaeretor mobilis
KEGG pathway amob01110
Class: Pathway map
